AGORA2 Escherichia coli 8 0569: Alanine and aspartate metabolism
Organism: Escherichia coli 8 0569
12 reactions and 17 genes.

1. Alanine Racemase (ALAR), EC 5.1.1.1
   L-alanine <-> D-alanine  (cytosol)
   Genes: 1005464.3.1151.peg or 1005464.3.4234.peg

2. D-alanine--D-alanine ligase (EC 6.3.2.4) (ALAALA)
   2 D-alanine + ATP -> ADP + D-Alanyl-D-alanine + H+ + phosphate  (cytosol)

3. D-Amino acid dehydrogenase (DAAD), EC 1.4.99.1
   D-alanine + FAD + H2O -> FADH2 + Ammonium + Pyruvate  (cytosol)
   Genes: BC17_RS16165 or WP_001266908.1

4. N-Acetyl-L-Aspartate Amidohydrolase (NACASPAH), EC 3.5.1.15
   N-acetyl-L-aspartate(2-) + H2O -> Acetate + L-aspartate  (cytosol)
   Genes: BC17_RS13490

5. Argininosuccinate Synthase (ARGSS), EC 6.3.4.5
   L-aspartate + ATP + L-citrulline -> AMP + N(omega)-(L-Arginino)succinate + H+ + Diphosphate  (cytosol)
   Genes: 1005464.3.3332_23.peg

6. Argininosuccinate Lyase (ARGSL), EC 4.3.2.1
   N(omega)-(L-Arginino)succinate <-> L-arginine + Fumarate  (cytosol)
   Genes: 1005464.3.1087_25.peg or 1005464.3.4145_26.peg

7. Asparagine Synthase (Glutamine-Hydrolysing) (ASNS1), EC 6.3.5.4
   L-aspartate + ATP + L-glutamine + H2O -> AMP + L-asparagine + L-glutamate + H+ + Diphosphate  (cytosol)
   Genes: 1005464.3.658_11.peg

8. L Aspartate ammonia ligase ADP forming (ASPNH4L)
   L-aspartate + ATP + Ammonium <-> ADP + L-asparagine + H+ + phosphate  (cytosol)
   Genes: BC17_RS07005

9. L-Asparagine Amidohydrolase / Cyanoamino Acid Metabolism / Nitrogen Metabolism Ec:3.5.1.1 Ec:3.5.1.38 (r0127)
   L-asparagine + H2O -> L-aspartate + Ammonium  (cytosol)
   Genes: 1005464.3.1730_16.peg or 1005464.3.3102_15.peg

10. asparagine synthetase (ASNS2), EC 6.3.1.1
   L-aspartate + ATP + Ammonium -> AMP + L-asparagine + H+ + Diphosphate  (cytosol)
   Genes: 1005464.3.3932.peg

11. L-aspartase (ASPT), EC 4.3.1.1
   L-aspartate -> Fumarate + Ammonium  (cytosol)
   Genes: WP_000069437.1 or BC17_RS01510

12. Aspartate Transaminase (ASPTA), EC 2.6.1.1
   2-Oxoglutarate + L-aspartate <-> L-glutamate + Oxaloacetate  (cytosol)
   Genes: 1005464.3.4486.peg or 1005464.3.878.peg

Genes: 1005464.3.1151.peg, 1005464.3.4234.peg, 1005464.3.1087_25.peg, 1005464.3.4145_26.peg, 1005464.3.3332_23.peg, 1005464.3.658_11.peg, 1005464.3.3932.peg, BC17_RS07005, WP_000069437.1, BC17_RS01510, 1005464.3.4486.peg, 1005464.3.878.peg, BC17_RS16165, WP_001266908.1, BC17_RS13490, 1005464.3.1730_16.peg, 1005464.3.3102_15.peg